superpathway of fermentation (Chlamydomonas reinhardtii) in an organism or community that the file does not name
Subsystem of output_orthofinder_from_ec042 (PaulineGHG/aucomana), a genome-scale metabolic model of an organism or community that the file does not name. It holds 6 reactions and 15 genes.

1. Acetate kinase (ACETATEKIN-RXN)
   ATP + acetate ⇌ ADP + acetyl phosphate  (cytosol)
   Genes: (EcHS_A3303) or (EcHS_A2446)

2. phosphate acetyltransferase (PHOSACETYLTRANS-RXN)
   phosphate + acetyl-CoA ⇌ acetyl phosphate + CoA  (cytosol)
   Genes: EcHS_A2447

3. aldehyde-alcohol dehydrogenase [includes: alcohol dehydrogenase; acetaldehyde dehydrogenase [acetylating]] (ALCOHOL-DEHYDROG-RXN)
   ethanol + NAD+ ⇌ acetaldehyde + NADH + H+  (cytosol)
   Genes: (EcHS_A3794) or (EcHS_A1350) or (EcHS_A1563) or (EcHS_A2582) or (EcHS_A0421)

4. aldehyde-alcohol dehydrogenase [includes: alcohol dehydrogenase; acetaldehyde dehydrogenase [acetylating]] (ACETALD-DEHYDROG-RXN)
   acetaldehyde + CoA + NAD+ ⇌ acetyl-CoA + NADH + H+  (cytosol)
   Genes: (EcHS_A1350) or (EcHS_A0415) or (EcHS_A2584)

5. formate acetyltransferase 2 (PYRUVFORMLY-RXN)
   formate + acetyl-CoA ⇌ pyruvate + CoA  (cytosol)
   Genes: (EcHS_A0881) or (EcHS_A1009) or (EcHS_A4185)

6. D-lactate dehydrogenase (DLACTDEHYDROGNAD-RXN)
   (R)-lactate + NAD+ ⇌ pyruvate + NADH + H+  (cytosol)
   Genes: (EcHS_A2268) or (EcHS_A1467)

Genes: EcHS_A1350, EcHS_A0415, EcHS_A2584, EcHS_A3303, EcHS_A2446, EcHS_A3794, EcHS_A1563, EcHS_A2582, EcHS_A0421, EcHS_A2268, EcHS_A1467, EcHS_A2447, EcHS_A0881, EcHS_A1009, EcHS_A4185